A KEGG organism pathway
Organism: Brachybacterium sp. GU-2 (Prokaryotes > Bacteria > Actinomycetota > Brachybacterium)
Derived from the reference map by orthology, which does not show that the pathway is active here.

[Reactions]
  UDP-N-acetyl-alpha-D-glucosamine => UDP-N-acetyl-3-(1-carboxyvinyl)-D-glucosamine. Phosphoenolpyruvate + UDP-N-acetyl-alpha-D-glucosamine <=> UDP-N-acetyl-3-(1-carboxyvinyl)-D-glucosamine + Orthophosphate (R00660, EC 2.5.1.7). Catalysed by UDP-N-acetylglucosamine 1-carboxyvinyltransferase: RBL05_07450, murA (RBL05_07845).
  UDP-N-acetyl-3-(1-carboxyvinyl)-D-glucosamine => UDP-N-acetylmuramate. UDP-N-acetylmuramate + NAD+ <=> UDP-N-acetyl-3-(1-carboxyvinyl)-D-glucosamine + NADH + H+ (R03191, EC 1.3.1.98). Catalysed by UDP-N-acetylmuramate dehydrogenase: RBL05_09415.
  UDP-N-acetylmuramoyl-L-alanine => UDP-N-acetylmuramoyl-L-alanyl-D-glutamate. ATP + UDP-N-acetylmuramoyl-L-alanine + D-Glutamate <=> ADP + Orthophosphate + UDP-N-acetylmuramoyl-L-alanyl-D-glutamate (R02783, EC 6.3.2.9). Catalysed by UDP-N-acetylmuramoylalanine--D-glutamate ligase: murD (RBL05_02900).
  UDPMurNAc(oyl-L-Ala-D-gamma-Glu-L-Lys-D-Ala-D-Ala) + di-trans,poly-cis-Undecaprenyl phosphate => MurAc(oyl-L-Ala-D-gamma-Glu-L-Lys-D-Ala-D-Ala)-diphospho-undecaprenol. UDPMurNAc(oyl-L-Ala-D-gamma-Glu-L-Lys-D-Ala-D-Ala) + di-trans,poly-cis-Undecaprenyl phosphate <=> UMP + MurAc(oyl-L-Ala-D-gamma-Glu-L-Lys-D-Ala-D-Ala)-diphospho-undecaprenol (R05629, EC 2.7.8.13). Catalysed by phospho-N-acetylmuramoyl-pentapeptide-transferase: mraY (RBL05_02895).
  MurAc(oyl-L-Ala-D-gamma-Glu-L-Lys-D-Ala-D-Ala)-diphospho-undecaprenol => Undecaprenyl-diphospho-N-acetylmuramoyl-(N-acetylglucosamine)-L-alanyl-gamma-D-glutamyl-L-lysyl-D-alanyl-D-alanine. MurAc(oyl-L-Ala-D-gamma-Glu-L-Lys-D-Ala-D-Ala)-diphospho-undecaprenol + UDP-N-acetyl-alpha-D-glucosamine <=> Undecaprenyl-diphospho-N-acetylmuramoyl-(N-acetylglucosamine)-L-alanyl-gamma-D-glutamyl-L-lysyl-D-alanyl-D-alanine + UDP (R05662, EC 2.4.1.227). Catalysed by UDP-N-acetylglucosamine--N-acetylmuramyl-(pentapeptide) pyrophosphoryl-undecaprenol N-acetylglucosamine transferase: murG (RBL05_02910).
  UDP-N-acetylmuramoyl-L-alanyl-D-glutamyl-6-carboxy-L-lysyl-D-alanyl-D-alanine + di-trans,poly-cis-Undecaprenyl phosphate => Undecaprenyl-diphospho-N-acetylmuramoyl-L-alanyl-D-glutamyl-meso-2,6-diaminopimeloyl-D-alanyl-D-alanine. UDP-N-acetylmuramoyl-L-alanyl-D-glutamyl-6-carboxy-L-lysyl-D-alanyl-D-alanine + di-trans,poly-cis-Undecaprenyl phosphate <=> UMP + Undecaprenyl-diphospho-N-acetylmuramoyl-L-alanyl-D-glutamyl-meso-2,6-diaminopimeloyl-D-alanyl-D-alanine (R05630, EC 2.7.8.13). Catalysed by phospho-N-acetylmuramoyl-pentapeptide-transferase: mraY.
  Undecaprenyl-diphospho-N-acetylmuramoyl-L-alanyl-D-glutamyl-meso-2,6-diaminopimeloyl-D-alanyl-D-alanine => Undecaprenyl-diphospho-N-acetylmuramoyl-(N-acetylglucosamine)-L-alanyl-D-glutamyl-meso-2,6-diaminopimeloyl-D-alanyl-D-alanine. Undecaprenyl-diphospho-N-acetylmuramoyl-L-alanyl-D-glutamyl-meso-2,6-diaminopimeloyl-D-alanyl-D-alanine + UDP-N-acetyl-alpha-D-glucosamine <=> Undecaprenyl-diphospho-N-acetylmuramoyl-(N-acetylglucosamine)-L-alanyl-D-glutamyl-meso-2,6-diaminopimeloyl-D-alanyl-D-alanine + UDP (R05032, EC 2.4.1.227). Catalysed by UDP-N-acetylglucosamine--N-acetylmuramyl-(pentapeptide) pyrophosphoryl-undecaprenol N-acetylglucosamine transferase: murG.
  UDP-N-acetyl-3-(1-carboxyvinyl)-D-glucosamine => UDP-N-acetylmuramate. UDP-N-acetylmuramate + NADP+ <=> UDP-N-acetyl-3-(1-carboxyvinyl)-D-glucosamine + NADPH + H+ (R03192, EC 1.3.1.98). Catalysed by UDP-N-acetylmuramate dehydrogenase: RBL05_09415.
  D-Alanine <=> D-Alanyl-D-alanine. ATP + 2 D-Alanine <=> ADP + Orthophosphate + D-Alanyl-D-alanine (R01150, EC 6.3.2.4). Catalysed by D-alanine-D-alanine ligase: RBL05_07825.
  trans,trans-Farnesyl diphosphate => di-trans,poly-cis-Undecaprenyl diphosphate. trans,trans-Farnesyl diphosphate + 8 Isopentenyl diphosphate <=> di-trans,poly-cis-Undecaprenyl diphosphate + 8 Diphosphate (R06447, EC 2.5.1.31). Catalysed by undecaprenyl diphosphate synthase: RBL05_07165.
  di-trans,poly-cis-Undecaprenyl diphosphate => di-trans,poly-cis-Undecaprenyl phosphate. di-trans,poly-cis-Undecaprenyl diphosphate + H2O <=> di-trans,poly-cis-Undecaprenyl phosphate + Orthophosphate (R05627, EC 3.6.1.27). Catalysed by undecaprenyl-diphosphatase: RBL05_06610.

[Other genes on the map]
  ftsW (RBL05_02905): (GenBank) putative lipid II flippase FtsW [K03588; EC 2.4.99.28]
  RBL05_12545: FtsW/RodA/SpoVE family cell cycle protein [K03588; EC 2.4.99.28]

The pathway described above: Peptidoglycan biosynthesis - Brachybacterium sp. GU-2
KEGG pathway brac00550
Class: Metabolism > Glycan biosynthesis and metabolism
